Pyruvate metabolism in Micromonospora aurantiaca ATCC 27029
Subsystem of AGORA 1.03 Micromonospora aurantiaca ATCC 27029, a genome-scale metabolic model of Micromonospora aurantiaca ATCC 27029. It holds 12 reactions and 27 genes.

1. aldehyde dehydrogenase (aminoacetaldehyde, nad[c])
   Aminoacetaldehyde + H2O + NAD+ <=> Glycine + 2 H+ + NADH  (cytosol)
   Genes: g.2745.peg.1138 or g.2745.peg.6307 or g.2745.peg.6320 or g.2745.peg.1426 or g.2745.peg.1884 or g.2745.peg.6251 or g.2745.peg.4837 or g.2745.peg.971

2. acetate kinase, EC 2.7.2.1, 2.7.2.15
   acetate + ATP <=> Acetyl phosphate + ADP  (cytosol)
   Genes: g.2745.peg.4357

3. phosphotransacetylase, EC 2.3.1.8
   Acetyl-CoA + phosphate <=> Acetyl phosphate + CoA  (cytosol)
   Genes: g.2745.peg.4432

4. alcohol dehydrogenase (glycerol), EC 1.1.1.21, 1.1.1.72
   D-Glyceraldehyde + H+ + NADH <=> Glycerol + NAD+  (cytosol)
   Genes: g.2745.peg.1430 or g.2745.peg.2405 or g.2745.peg.1246 or g.2745.peg.5960 or g.2745.peg.4998 or g.2745.peg.1752 or g.2745.peg.3938

5. Lactaldehyde Dehydrogenase, EC 1.2.1.22
   H2O + (S)-lactaldehyde + NAD+ => 2 H+ + (S)-lactate + NADH  (cytosol)
   Genes: g.2745.peg.429

6. S lactate acetaldehyde lyase formate forming, irreversible
   (S)-lactate => acetaldehyde + Formate  (cytosol)
   Genes: g.2745.peg.6003

7. Malic Enzyme (NADP), EC 1.1.1.40
   (S)-malate(2-) + NADP+ => CO2 + NADPH + pyruvate  (cytosol)
   Genes: g.2745.peg.816

8. pyruvate formate lyase, EC 2.3.1.54
   CoA + pyruvate => Acetyl-CoA + Formate  (cytosol)
   Genes: g.2745.peg.1945 or g.2745.peg.1054

9. Acetyl-CoA:carbon-dioxide ligase (ADP-forming)
   Acetyl-CoA + Carboxybiotin-carboxyl-carrier protein => Holocarboxylase (biotin covalent bound to Lys residue of apoC) + Malonyl-CoA  (cytosol)
   Genes: (g.2745.peg.6104 or g.2745.peg.2469) and (g.2745.peg.2469 or g.2745.peg.6104)

10. phosphoenolpyruvate carboxylase, EC 4.1.1.31
   CO2 + H2O + Phosphoenolpyruvate => H+ + Oxaloacetate + phosphate  (cytosol)
   Genes: g.2745.peg.6259

11. Hydroxyacylglutathione Hydrolase, EC 3.1.2.6
   H2O + (R)-S-lactoylglutathionate(1-) => Reduced glutathione + H+ + (R)-lactate  (cytosol)
   Genes: g.2745.peg.1985

12. Lactoylglutathione Lyase, EC 4.4.1.5
   Reduced glutathione + methylglyoxal => (R)-S-lactoylglutathionate(1-)  (cytosol)
   Genes: g.2745.peg.1731